Ubiquinone and other terpenoid-quinone biosynthesis in Rhodotorula toruloides NP11
Subsystem of Rhodosporidium toruloides-GEM_v1.3.0 (ranaabarghout/kinGEMs), a genome-scale metabolic model of Rhodotorula toruloides NP11. It holds 10 reactions and 11 genes.
The model file names no subsystems; reactions are grouped by the subsystem or pathway that their identifiers have in BiGG, VMH, KEGG or MetaCyc, so a group may be only a fragment of its pathway.

- 2-hexaprenyl-6-methoxyphenol + oxygen => 2-hexaprenyl-6-methoxy-1,4-benzoquinone + H2O in the mitochondrion. 2-hexaprenyl-6-methoxyphenol monooxygenase (EC 1.14.13.-, 2.1.1.114, 2.1.1.201, 2.1.1.64, 2.7.-.-), encoded by RHTO_06687 and RHTO_03730 and RHTO_05146 and RHTO_00339 and RHTO_06918 and RHTO_00813 and RHTO_01107. Identified from homology, manual curation
- 2-hexaprenyl-6-methoxy-1,4-benzoquinone + S-adenosyl-L-methionine => 2-hexaprenyl-6-methoxy-3-methyl-1,4-benzoquinone + H+ + S-adenosyl-L-homocysteine in the mitochondrion. 2-hexaprenyl-6-methoxy-1,4-benzoquinone methyltransferase (EC 1.14.13.-, 2.1.1.114, 2.1.1.201, 2.1.1.64, 2.7.-.-), encoded by RHTO_06687 and RHTO_03730 and RHTO_05146 and RHTO_00339 and RHTO_06918 and RHTO_00813 and RHTO_01107. Identified from homology, manual curation
- 2-hexaprenyl-6-methoxy-3-methyl-1,4-benzoquinone + H+ + NADH + oxygen => 2-hexaprenyl-5-hydroxy-6-methoxy-3-methyl-1,4-benzoquinone + H2O + NAD in the mitochondrion. quinone oxidoreductase (EC 1.14.13.-, 2.1.1.114, 2.1.1.201, 2.1.1.64, 2.7.-.-), encoded by RHTO_06687 and RHTO_03730 and RHTO_05146 and RHTO_00339 and RHTO_06918 and RHTO_00813 and RHTO_01107. Identified from homology, manual curation
- 2-hexaprenyl-5-hydroxy-6-methoxy-3-methyl-1,4-benzoquinone + H+ + S-adenosyl-L-methionine => S-adenosyl-L-homocysteine + ubiquinol-6 in the mitochondrion. hexaprenyldihydroxybenzoate methyltransferase (EC 1.14.13.-, 2.1.1.114, 2.1.1.201, 2.1.1.64, 2.7.-.-), encoded by RHTO_06687 and RHTO_03730 and RHTO_05146 and RHTO_00339 and RHTO_06918 and RHTO_00813 and RHTO_01107. Identified from homology, manual curation
- 4-hydroxybenzoate + hexaprenyl diphosphate => 3-hexaprenyl-4-hydroxybenzoic acid + diphosphate in the mitochondrion. hydroxybenzoate octaprenyltransferase (EC 2.5.1.39), encoded by RHTO_02858. Included by getModelFromHomology
- 3-hexaprenyl-4,5-dihydroxybenzoic acid + S-adenosyl-L-methionine => 3-hexaprenyl-4-hydroxy-5-methoxybenzoic acid + H+ + S-adenosyl-L-homocysteine in the mitochondrion. S-adenosyl-L-methionine:3-hexaprenyl-4,5-dihydroxylate O-methyltransferase (EC 1.14.13.-, 2.1.1.114, 2.1.1.201, 2.1.1.64, 2.7.-.-), encoded by RHTO_06687 and RHTO_03730 and RHTO_05146 and RHTO_00339 and RHTO_06918 and RHTO_00813 and RHTO_01107. Identified from homology, manual curation
- 2-oxoadipic acid + L-glutamate => 2-oxoglutarate + L-2-aminoadipate in the cytoplasm. 2-aminoadipate transaminase (EC 2.6.1.39, 2.6.1.57, 2.6.1.7), encoded by RHTO_07353. Included by getModelFromHomology
- 2-oxoglutarate + L-phenylalanine => keto-phenylpyruvate + L-glutamate in the cytoplasm. phenylalanine transaminase (EC 2.6.1.39, 2.6.1.57), encoded by RHTO_00143 or RHTO_07034. Identified by MENECO to produce biomass components
- 3-(4-hydroxyphenyl)pyruvate + L-glutamate => 2-oxoglutarate + L-tyrosine in the cytoplasm. tyrosine transaminase (EC 2.6.1.39, 2.6.1.57), encoded by RHTO_00143 or RHTO_07034. Identified by MENECO to produce biomass components
- 2-oxoglutarate + L-tryptophan => indole-3-pyruvate + L-glutamate in the cytoplasm. tryptophan transaminase (EC 2.6.1.39, 2.6.1.57), encoded by RHTO_00143 or RHTO_07034. Identified by MENECO to produce biomass components